A KEGG organism pathway
Organism: Paenibacillus glycanilyticus DQ-1
The steps and any description are KEGG's general ones. This genome's genes are matched to them by orthology.
Only part of this genome's gene assignments is listed here.

[Reaction sequence 1 (genes listed for only part of it)]
1. D-Fructose 6-phosphate => D-Glucosamine 6-phosphate. Reaction R00768.
2. D-Glucosamine 6-phosphate => alpha-D-Glucosamine 1-phosphate. Reaction R02060.
3. alpha-D-Glucosamine 1-phosphate => N-Acetyl-alpha-D-glucosamine 1-phosphate. Acetyl-CoA + alpha-D-Glucosamine 1-phosphate <=> CoA + N-Acetyl-alpha-D-glucosamine 1-phosphate (R05332, EC 2.3.1.157). Catalysed by bifunctional UDP-N-acetylglucosamine pyrophosphorylase / glucosamine-1-phosphate N-acetyltransferase: glmU (ACR9FF_00195).
4. N-Acetyl-alpha-D-glucosamine 1-phosphate => UDP-N-acetyl-alpha-D-glucosamine. UTP + N-Acetyl-alpha-D-glucosamine 1-phosphate <=> Diphosphate + UDP-N-acetyl-alpha-D-glucosamine (R00416, EC 2.7.7.23). Catalysed by bifunctional UDP-N-acetylglucosamine pyrophosphorylase / glucosamine-1-phosphate N-acetyltransferase: glmU.

[Further reactions]
* D-Glucose 1-phosphate => CDP-glucose. CTP + D-Glucose 1-phosphate <=> Diphosphate + CDP-glucose (R00956, EC 2.7.7.33). Catalysed by glucose-1-phosphate cytidylyltransferase: rfbF (ACR9FF_18820).
* GDP-mannose => GDP-4-dehydro-6-deoxy-D-mannose. GDP-mannose <=> GDP-4-dehydro-6-deoxy-D-mannose + H2O (R00888, EC 4.2.1.47). Catalysed by GDPmannose 4,6-dehydratase: gmd (ACR9FF_02305), gmd (ACR9FF_17505).
* D-Glucose 1-phosphate => UDP-glucose. UTP + D-Glucose 1-phosphate <=> Diphosphate + UDP-glucose (R00289, EC 2.7.7.9). Catalysed by UTP--glucose-1-phosphate uridylyltransferase: galU (ACR9FF_02120).
* UDP-glucuronate <=> UDP-D-galacturonate (R01385, EC 5.1.3.6). Catalysed by UDP-glucuronate 4-epimerase: ACR9FF_26630.

The pathway described above: Biosynthesis of nucleotide sugars - Paenibacillus glycanilyticus DQ-1
KEGG pathway pgly01250
Class: Pathway map

[Modules complete in this genome]
* UDP-Glc biosynthesis, Glc => UDP-Glc (M00549)
* UDP-GlcNAc biosynthesis, prokaryotes, Fru-6P => UDP-GlcNAc (M00909)
* UDP-MurNAc biosynthesis, Fru-6P => UDP-MurNAc (M00995)
* UDP-GlcA/GalA biosynthesis, UDP-Glc => UDP-GlcA => UDP-GalA (M00999)
* GDP-D-Rha biosynthesis, GDP-Man => GDP-D-Rha (M01018)
